A KEGG organism pathway
Organism: Palaeococcus pacificus (Prokaryotes > Archaea > Methanobacteriota > Palaeococcus)
Genes are placed on KEGG's reference pathway by orthology. The organism may not use every step.

[Reaction sequence 1]
(1) 3-Methyl-2-oxobutanoic acid => 2-Dehydropantoate. 5,10-Methylenetetrahydrofolate + 3-Methyl-2-oxobutanoic acid + H2O <=> Tetrahydrofolate + 2-Dehydropantoate (R01226, EC 2.1.2.11). Catalysed by 3-methyl-2-oxobutanoate hydroxymethyltransferase: PAP_02780.
(2) 2-Dehydropantoate => (R)-Pantoate. (R)-Pantoate + NADP+ <=> 2-Dehydropantoate + NADPH + H+ (R02472, EC 1.1.1.169). Catalysed by 2-dehydropantoate 2-reductase: PAP_09540.
(3) (R)-Pantoate => (R)-4-Phosphopantoate. ATP + (R)-Pantoate <=> ADP + (R)-4-Phosphopantoate (R09378, EC 2.7.1.169). Catalysed by pantoate kinase: PAP_00305.
(4) (R)-4-Phosphopantoate => D-4'-Phosphopantothenate. ATP + (R)-4-Phosphopantoate + beta-Alanine <=> AMP + Diphosphate + D-4'-Phosphopantothenate (R09379, EC 6.3.2.36). Catalysed by 4-phosphopantoate---beta-alanine ligase: PAP_09620.
(5) D-4'-Phosphopantothenate => (R)-4'-Phosphopantothenoyl-L-cysteine. CTP + D-4'-Phosphopantothenate + L-Cysteine <=> CMP + Diphosphate + (R)-4'-Phosphopantothenoyl-L-cysteine (R04231, EC 6.3.2.5). Catalysed by phosphopantothenoylcysteine decarboxylase / phosphopantothenate---cysteine ligase: PAP_02915.
(6) (R)-4'-Phosphopantothenoyl-L-cysteine => Pantetheine 4'-phosphate. (R)-4'-Phosphopantothenoyl-L-cysteine <=> Pantetheine 4'-phosphate + CO2 (R03269, EC 4.1.1.36). Catalysed by phosphopantothenoylcysteine decarboxylase / phosphopantothenate---cysteine ligase: PAP_02915.
(7) Pantetheine 4'-phosphate => Dephospho-CoA. ATP + Pantetheine 4'-phosphate <=> Diphosphate + Dephospho-CoA (R03035, EC 2.7.7.3). Catalysed by pantetheine-phosphate adenylyltransferase: PAP_00480.
(8) Dephospho-CoA => CoA. GTP + Dephospho-CoA <=> GDP + CoA (R12608, EC 2.7.1.237). Catalysed by GTP-dependent dephospho-CoA kinase: PAP_00780.

[Reaction sequence 2]
(1) UMP <=> UDP. ATP + UMP <=> ADP + UDP (R00158, EC 2.7.4.22). Catalysed by uridylate kinase: PAP_08280.
(2) UDP <=> UTP. ATP + UDP <=> ADP + UTP (R00156, EC 2.7.4.6). Catalysed by nucleoside-diphosphate kinase: PAP_04695.
(3) UTP => CTP. ATP + UTP + Ammonia <=> ADP + Orthophosphate + CTP (R00571, EC 6.3.4.2). Catalysed by CTP synthase: pyrG (PAP_07855). Alternatively: ATP + UTP + L-Glutamine + H2O <=> ADP + Orthophosphate + CTP + L-Glutamate (R00573, EC 6.3.4.2). Catalysed by CTP synthase: pyrG.
(4) CTP <=> CDP. ATP + CDP <=> ADP + CTP (R00570, EC 2.7.4.6). Catalysed by nucleoside-diphosphate kinase: PAP_04695.

[Reaction sequence 3]
(1) GTP => (8S)-3',8-Cyclo-7,8-dihydroguanosine 5'-triphosphate. GTP + S-Adenosyl-L-methionine + Reduced acceptor <=> (8S)-3',8-Cyclo-7,8-dihydroguanosine 5'-triphosphate + 5'-Deoxyadenosine + L-Methionine + Acceptor (R09394, EC 4.1.99.22). Catalysed by GTP 3',8-cyclase: PAP_07490.
(2) (8S)-3',8-Cyclo-7,8-dihydroguanosine 5'-triphosphate => Precursor Z. (8S)-3',8-Cyclo-7,8-dihydroguanosine 5'-triphosphate + H2O <=> Precursor Z + Diphosphate (R11372, EC 4.6.1.17). Catalysed by cyclic pyranopterin monophosphate synthase: PAP_02830.
(3) Precursor Z => Molybdopterin. Precursor Z + 2 Thiocarboxy-[sulfur-carrier protein] <=> Molybdopterin + 2 Sulfur-carrier protein (R09395, EC 2.8.1.12). Catalysed by molybdopterin synthase catalytic subunit: PAP_01375.
(4) Molybdopterin => Adenylated molybdopterin. ATP + Molybdopterin <=> Diphosphate + Adenylated molybdopterin (R09726, EC 2.7.7.75). Catalysed by molybdopterin adenylyltransferase: PAP_06570.
(5) Adenylated molybdopterin => Molybdoenzyme molybdenum cofactor. Adenylated molybdopterin + Molybdate <=> Molybdoenzyme molybdenum cofactor + AMP + H2O (R09735, EC 2.10.1.1). Catalysed by molybdopterin molybdotransferase: PAP_06565, PAP_07745.

[Reaction sequence 4 (genes listed for only part of it)]
(1) Glycine + NAD+ => ADP-5-ethyl-4-methylthiazole-2-carboxylate. NAD+ + Glycine + Hydrogen sulfide <=> Nicotinamide + ADP-5-ethyl-4-methylthiazole-2-carboxylate + 3 H2O (R12026, EC 2.4.2.59). Catalysed by sulfide-dependent adenosine diphosphate thiazole synthase: PAP_08770.
(2) ADP-5-ethyl-4-methylthiazole-2-carboxylate => 2-(2-Carboxy-4-methylthiazol-5-yl)ethyl phosphate. Reaction R10711. No gene is listed for this step.
(3) New starting compound: Aminoimidazole ribotide => 4-Amino-2-methyl-5-(phosphooxymethyl)pyrimidine. Aminoimidazole ribotide + S-Adenosyl-L-methionine <=> 4-Amino-2-methyl-5-(phosphooxymethyl)pyrimidine + 5'-Deoxyadenosine + L-Methionine + Formate + CO (R03472, EC 4.1.99.17). Catalysed by phosphomethylpyrimidine synthase: PAP_00665.
(4) 4-Amino-2-methyl-5-(phosphooxymethyl)pyrimidine => 4-Amino-5-hydroxymethyl-2-methylpyrimidine diphosphate. ATP + 4-Amino-2-methyl-5-(phosphooxymethyl)pyrimidine <=> ADP + 4-Amino-5-hydroxymethyl-2-methylpyrimidine diphosphate (R04509, EC 2.7.4.7). Catalysed by hydroxymethylpyrimidine kinase / phosphomethylpyrimidine kinase / thiamine-phosphate diphosphorylase: PAP_03995.
(5) 4-Amino-5-hydroxymethyl-2-methylpyrimidine diphosphate + 2-(2-Carboxy-4-methylthiazol-5-yl)ethyl phosphate => Thiamin monophosphate. 4-Amino-5-hydroxymethyl-2-methylpyrimidine diphosphate + 2-(2-Carboxy-4-methylthiazol-5-yl)ethyl phosphate <=> Thiamin monophosphate + Diphosphate + CO2 (R10712, EC 2.5.1.3). Catalysed by thiamine-phosphate pyrophosphorylase: PAP_03990; hydroxymethylpyrimidine kinase / phosphomethylpyrimidine kinase / thiamine-phosphate diphosphorylase: PAP_03995.
(6) Thiamin monophosphate => Thiamin diphosphate. ATP + Thiamin monophosphate <=> ADP + Thiamin diphosphate (R00617, EC 2.7.4.16). Catalysed by thiamine-monophosphate kinase: PAP_03460.

[Reaction sequence 5]
(1) IMP => N6-(1,2-Dicarboxyethyl)-AMP. GTP + IMP + L-Aspartate <=> GDP + Orthophosphate + N6-(1,2-Dicarboxyethyl)-AMP (R01135, EC 6.3.4.4). Catalysed by adenylosuccinate synthase: PAP_05305.
(2) N6-(1,2-Dicarboxyethyl)-AMP => AMP. N6-(1,2-Dicarboxyethyl)-AMP <=> Fumarate + AMP (R01083, EC 4.3.2.2). Catalysed by adenylosuccinate lyase: PAP_06405.
(3) AMP => ADP. ATP + AMP <=> 2 ADP (R00127, EC 2.7.4.3). Catalysed by adenylate kinase: PAP_01835, PAP_04180, PAP_06620; adenylate kinase: PAP_07690.
(4) ADP => ATP. ATP + NDP <=> ADP + Nucleoside triphosphate (R00331, EC 2.7.4.6). Catalysed by nucleoside-diphosphate kinase: PAP_04695.

[Reaction sequence 6 (genes listed for only part of it)]
(1) GTP => 2,5-Diamino-6-(5-phospho-D-ribosylamino)pyrimidin-4(3H)-one. GTP + 4 H2O <=> Formate + 2,5-Diamino-6-(5-phospho-D-ribosylamino)pyrimidin-4(3H)-one + 2 Orthophosphate (R00425, EC 3.5.4.25). Catalysed by 3,4-dihydroxy 2-butanone 4-phosphate synthase / GTP cyclohydrolase II: PAP_00640.
(2) 2,5-Diamino-6-(5-phospho-D-ribosylamino)pyrimidin-4(3H)-one => 5-Amino-6-(5'-phosphoribosylamino)uracil. 2,5-Diamino-6-(5-phospho-D-ribosylamino)pyrimidin-4(3H)-one + H2O <=> 5-Amino-6-(5'-phosphoribosylamino)uracil + Ammonia (R03459, EC 3.5.4.26). Catalysed by diaminohydroxyphosphoribosylaminopyrimidine deaminase / 5-amino-6-(5-phosphoribosylamino)uracil reductase: PAP_00630.
(3) 5-Amino-6-(5'-phosphoribosylamino)uracil => 5-Amino-6-(5'-phospho-D-ribitylamino)uracil. 5-Amino-6-(5'-phospho-D-ribitylamino)uracil + NADP+ <=> 5-Amino-6-(5'-phosphoribosylamino)uracil + NADPH + H+ (R03458, EC 1.1.1.193). Catalysed by diaminohydroxyphosphoribosylaminopyrimidine deaminase / 5-amino-6-(5-phosphoribosylamino)uracil reductase: PAP_00630.
(4) 5-Amino-6-(5'-phospho-D-ribitylamino)uracil => 5-Amino-6-(1-D-ribitylamino)uracil. Reaction R07280. No gene is listed for this step.
(5) New starting compound: D-Ribulose 5-phosphate => L-3,4-Dihydroxybutan-2-one 4-phosphate. D-Ribulose 5-phosphate <=> L-3,4-Dihydroxybutan-2-one 4-phosphate + Formate (R07281, EC 4.1.99.12). Catalysed by 3,4-dihydroxy 2-butanone 4-phosphate synthase / GTP cyclohydrolase II: PAP_00640.
(6) 5-Amino-6-(1-D-ribitylamino)uracil + L-3,4-Dihydroxybutan-2-one 4-phosphate => 6,7-Dimethyl-8-(D-ribityl)lumazine. 5-Amino-6-(1-D-ribitylamino)uracil + L-3,4-Dihydroxybutan-2-one 4-phosphate <=> 6,7-Dimethyl-8-(D-ribityl)lumazine + 2 H2O + Orthophosphate (R04457, EC 2.5.1.78). Catalysed by 6,7-dimethyl-8-ribityllumazine synthase: ribH (PAP_00645).
(7) 6,7-Dimethyl-8-(D-ribityl)lumazine => Riboflavin. 2 6,7-Dimethyl-8-(D-ribityl)lumazine <=> Riboflavin + 5-Amino-6-(1-D-ribitylamino)uracil (R00066, EC 2.5.1.9). Catalysed by riboflavin synthase: PAP_00635.
(8) Riboflavin => FMN. Reaction R00549. No gene is listed for this step.
(9) FMN => FAD. Reaction R00161. No gene is listed for this step.

[Reaction sequence 7 (genes listed for only part of it)]
(1) L-Glutamine => Carbamoyl phosphate. Reaction R00575. No gene is listed for this step.
(2) Carbamoyl phosphate => N-Carbamoyl-L-aspartate. Carbamoyl phosphate + L-Aspartate <=> Orthophosphate + N-Carbamoyl-L-aspartate (R01397, EC 2.1.3.2). Catalysed by aspartate carbamoyltransferase catalytic subunit: PAP_09660; aspartate carbamoyltransferase regulatory subunit: PAP_09665.
(3) N-Carbamoyl-L-aspartate => (S)-Dihydroorotate. (S)-Dihydroorotate + H2O <=> N-Carbamoyl-L-aspartate (R01993, EC 3.5.2.3). Catalysed by dihydroorotase: PAP_10215.
(4) (S)-Dihydroorotate => Orotate. (S)-Dihydroorotate + NAD+ <=> Orotate + H+ + NADH (R01869, EC 1.3.1.14). Catalysed by dihydroorotate dehydrogenase electron transfer subunit: PAP_10220; dihydroorotate dehydrogenase (NAD+) catalytic subunit: PAP_04340.
(5) Orotate + 5-Phospho-alpha-D-ribose 1-diphosphate => Orotidine 5'-phosphate. Orotidine 5'-phosphate + Diphosphate <=> Orotate + 5-Phospho-alpha-D-ribose 1-diphosphate (R01870, EC 2.4.2.10). Catalysed by orotate phosphoribosyltransferase: PAP_00090.
(6) Orotidine 5'-phosphate => UMP. Orotidine 5'-phosphate <=> UMP + CO2 (R00965, EC 4.1.1.23). Catalysed by orotidine-5'-phosphate decarboxylase: PAP_05960.

[Reaction sequence 8 (genes listed for only part of it)]
(1) Cob(II)yrinate a,c diamide => Adenosyl cobyrinate a,c diamide. 2 ATP + 2 Cob(II)yrinate a,c diamide + [Reduced NADPH---hemoprotein reductase] <=> 2 Triphosphate + 2 Adenosyl cobyrinate a,c diamide + [Oxidized NADPH---hemoprotein reductase] (R12184, EC 2.5.1.17). Catalysed by cob(I)alamin adenosyltransferase: PAP_06725; cob(I)alamin adenosyltransferase: PAP_06220.
(2) Adenosyl cobyrinate a,c diamide => Adenosyl cobyrinate hexaamide. Adenosyl cobyrinate a,c diamide + 4 L-Glutamine + 4 ATP + 4 H2O <=> Adenosyl cobyrinate hexaamide + 4 L-Glutamate + 4 Orthophosphate + 4 ADP (R05225, EC 6.3.5.10). Catalysed by adenosylcobyric acid synthase: PAP_03170.
(3) Adenosyl cobyrinate hexaamide => Adenosyl cobinamide. ATP + Adenosyl cobyrinate hexaamide + (R)-1-Aminopropan-2-ol <=> ADP + Orthophosphate + Adenosyl cobinamide (R07302, EC 6.3.1.10). Catalysed by adenosylcobinamide-phosphate synthase: PAP_03205.
(4) Adenosyl cobinamide => Adenosyl cobinamide phosphate. Reaction R05221 or R06558. No gene is listed for this step.
* Alternative to steps 3-4: Adenosyl cobyrinate hexaamide => Adenosyl cobinamide phosphate. Adenosyl cobyrinate hexaamide + D-1-Aminopropan-2-ol O-phosphate + ATP <=> Adenosyl cobinamide phosphate + ADP + Orthophosphate (R06529, EC 6.3.1.10). Catalysed by adenosylcobinamide-phosphate synthase: PAP_03205.
(5) Adenosyl cobinamide phosphate => Adenosine-GDP-cobinamide. Reaction R05222. No gene is listed for this step.
(6) New starting compound: Dimethylbenzimidazole => N1-(5-Phospho-alpha-D-ribosyl)-5,6-dimethylbenzimidazole. Reaction R04148. No gene is listed for this step.
(7) N1-(5-Phospho-alpha-D-ribosyl)-5,6-dimethylbenzimidazole => alpha-Ribazole. Reaction R04594. No gene is listed for this step.
(8) Adenosine-GDP-cobinamide + alpha-Ribazole => Cobamide coenzyme. Cobamide coenzyme + GMP <=> Adenosine-GDP-cobinamide + alpha-Ribazole (R05223, EC 2.7.8.26). Catalysed by adenosylcobinamide-GDP ribazoletransferase: PAP_03180.

[Reaction sequence 9 (genes listed for only part of it)]
(1) L-Aspartate => Iminoaspartate. L-Aspartate + Oxygen <=> Iminoaspartate + Hydrogen peroxide (R00481, EC 1.4.3.16). Catalysed by L-aspartate oxidase: PAP_00610.
(2) Iminoaspartate => Quinolinate. Quinolinate + 2 H2O + Orthophosphate <=> Iminoaspartate + Glycerone phosphate (R04292, EC 2.5.1.72). Catalysed by quinolinate synthase: PAP_00615.
(3) Quinolinate => Nicotinate D-ribonucleotide. Nicotinate D-ribonucleotide + Diphosphate + CO2 <=> Quinolinate + 5-Phospho-alpha-D-ribose 1-diphosphate (R03348, EC 2.4.2.19). Catalysed by nicotinate-nucleotide pyrophosphorylase (carboxylating): PAP_00620.
(4) Nicotinate D-ribonucleotide => Deamino-NAD+. Reaction R03005. No gene is listed for this step.
(5) Deamino-NAD+ => NAD+. ATP + Deamino-NAD+ + Ammonia <=> AMP + Diphosphate + NAD+ (R00189, EC 6.3.1.5). Catalysed by NAD+ synthase: PAP_10180.

[Further reactions]
* Hydrogenobyrinate a,c diamide => Cob(II)yrinate a,c diamide. Hydrogenobyrinate a,c diamide + Cobalt ion + ATP + H2O <=> Cob(II)yrinate a,c diamide + Orthophosphate + ADP + H+ (R05227, EC 6.6.1.2). Catalysed by cobaltochelatase CobN: PAP_03955.
* L-Glutamate => L-Glutamyl-tRNA(Glu). tRNA(Glu) + L-Glutamate + ATP <=> L-Glutamyl-tRNA(Glu) + Diphosphate + AMP (R05578, EC 6.1.1.17). Catalysed by glutamyl-tRNA synthetase: gltX (PAP_02340).
* Protoporphyrinogen IX => Protoporphyrin. Protoporphyrinogen IX + 3 Quinone <=> Protoporphyrin + 3 Hydroquinone (R09489, EC 1.3.5.3). Catalysed by menaquinone-dependent protoporphyrinogen oxidase: PAP_09465.
* 3-Ketoglutaryl-[acp] methyl ester => 3-Hydroxyglutaryl-[acp] methyl ester. 3-Ketoglutaryl-[acp] methyl ester + NADPH + H+ <=> 3-Hydroxyglutaryl-[acp] methyl ester + NADP+ (R10116, EC 1.1.1.100). Catalysed by 3-oxoacyl-[acyl-carrier protein] reductase: PAP_08510.
* 3-Ketopimeloyl-[acp] methyl ester => 3-Hydroxypimeloyl-[acp] methyl ester. 3-Ketopimeloyl-[acp] methyl ester + NADPH + H+ <=> 3-Hydroxypimeloyl-[acp] methyl ester + NADP+ (R10120, EC 1.1.1.100). Catalysed by 3-oxoacyl-[acyl-carrier protein] reductase: PAP_08510.
* Adenylyl-[sulfur-carrier protein] => Thiocarboxy-[sulfur-carrier protein]. [Enzyme]-S-sulfanylcysteine + Adenylyl-[sulfur-carrier protein] + Reduced acceptor <=> AMP + Thiocarboxy-[sulfur-carrier protein] + [Enzyme]-cysteine + Acceptor (R07461, EC 2.8.1.4). Catalysed by tRNA uracil 4-sulfurtransferase: PAP_04880, PAP_04890, PAP_08900.
* 4-Hydroxy-3-polyprenylbenzoate => 2-Polyprenylphenol. 2-Polyprenylphenol + CO2 <=> 4-Hydroxy-3-polyprenylbenzoate (R04985, EC 4.1.1.98). Catalysed by flavin prenyltransferase: PAP_06760.
* D-Mannose 1-phosphate => GDP-mannose. GTP + D-Mannose 1-phosphate <=> Diphosphate + GDP-mannose (R00885, EC 2.7.7.13). Catalysed by mannose-1-phosphate guanylyltransferase: PAP_02565, PAP_06050.
* 6-(Hydroxymethyl)-7,8-dihydropterin => Dihydropteroate. 6-(Hydroxymethyl)-7,8-dihydropterin + 4-Aminobenzoate <=> Dihydropteroate + H2O (R03066, EC 2.5.1.15). Catalysed by dihydropteroate synthase: PAP_08090.
* 6-Hydroxymethyl-7,8-dihydropterin diphosphate => Dihydropteroate. 6-Hydroxymethyl-7,8-dihydropterin diphosphate + 4-Aminobenzoate <=> Diphosphate + Dihydropteroate (R03067, EC 2.5.1.15). Catalysed by dihydropteroate synthase: PAP_08090.
* L-Tyrosine => Tyramine. L-Tyrosine <=> Tyramine + CO2 (R00736, EC 4.1.1.25). Catalysed by tyrosine decarboxylase / aspartate 1-decarboxylase: PAP_09195.
* L-Aspartate => beta-Alanine. L-Aspartate <=> beta-Alanine + CO2 (R00489, EC 4.1.1.11). Catalysed by tyrosine decarboxylase / aspartate 1-decarboxylase: PAP_09195.
* Dephospho-CoA => CoA. ATP + Dephospho-CoA <=> ADP + CoA (R00130, EC 2.7.1.24). Catalysed by dephospho-CoA kinase: PAP_01010.
* Tetrahydrofolate => 5,10-Methylenetetrahydrofolate. 5,10-Methylenetetrahydrofolate + Glycine + H2O <=> Tetrahydrofolate + L-Serine (R00945, EC 2.1.2.1). Catalysed by glycine hydroxymethyltransferase: PAP_03270.
* 2-Methyl-6-solanyl-1,4-benzoquinol => Plastoquinol-9. S-Adenosyl-L-methionine + 2-Methyl-6-solanyl-1,4-benzoquinol <=> S-Adenosyl-L-homocysteine + Plastoquinol-9 (R10709, EC 2.1.1.295). Catalysed by MPBQ/MSBQ methyltransferase: PAP_07330, PAP_07335.
* D-Ribose 5-phosphate + D-Glyceraldehyde 3-phosphate + L-Glutamine => Pyridoxal phosphate. D-Ribose 5-phosphate + D-Glyceraldehyde 3-phosphate + L-Glutamine <=> Pyridoxal phosphate + L-Glutamate + 3 H2O + Orthophosphate (R10089, EC 4.3.3.6). Catalysed by pyridoxal 5'-phosphate synthase pdxS subunit: PAP_00670; pyridoxal 5'-phosphate synthase pdxT subunit: PAP_00675.
* 2-Methyl-6-phytylquinol => 2,3-Dimethyl-5-phytylquinol. 2-Methyl-6-phytylquinol + S-Adenosyl-L-methionine <=> 2,3-Dimethyl-5-phytylquinol + S-Adenosyl-L-homocysteine (R07501, EC 2.1.1.295). Catalysed by MPBQ/MSBQ methyltransferase: PAP_07330, PAP_07335.
* 7,8-Dihydroneopterin 3'-triphosphate => 6-Pyruvoyltetrahydropterin. 7,8-Dihydroneopterin 3'-triphosphate <=> 6-Pyruvoyltetrahydropterin + Triphosphate (R04286, EC 4.2.3.12). Catalysed by 6-pyruvoyltetrahydropterin/6-carboxytetrahydropterin synthase: PAP_06465.
* 4-Methyl-5-(2-phosphooxyethyl)thiazole + 4-Amino-5-hydroxymethyl-2-methylpyrimidine diphosphate => Thiamin monophosphate. 4-Amino-5-hydroxymethyl-2-methylpyrimidine diphosphate + 4-Methyl-5-(2-phosphooxyethyl)thiazole <=> Diphosphate + Thiamin monophosphate (R03223, EC 2.5.1.3). Catalysed by thiamine-phosphate pyrophosphorylase: PAP_03990; hydroxymethylpyrimidine kinase / phosphomethylpyrimidine kinase / thiamine-phosphate diphosphorylase: PAP_03995.
* NAD+ => NADP+. ATP + NAD+ <=> ADP + NADP+ (R00104, EC 2.7.1.23). Catalysed by NAD+ kinase: ppnK (PAP_09990).
* 6-Hydroxymethyl-7,8-dihydropterin diphosphate => N-[(7,8-Dihydropterin-6-yl)methyl]-4-(beta-D-ribofuranosyl)aniline 5'-phosphate. 6-Hydroxymethyl-7,8-dihydropterin diphosphate + 4-(beta-D-Ribofuranosyl)aniline 5'-phosphate <=> N-[(7,8-Dihydropterin-6-yl)methyl]-4-(beta-D-ribofuranosyl)aniline 5'-phosphate + Diphosphate (R10339, EC 2.5.1.105). Catalysed by 7,8-dihydropterin-6-yl-methyl-4-(beta-D-ribofuranosyl)aminobenzene 5'-phosphate synthase: PAP_06080.
* 4-Amino-5-hydroxymethyl-2-methylpyrimidine => 4-Amino-2-methyl-5-(phosphooxymethyl)pyrimidine. ATP + 4-Amino-5-hydroxymethyl-2-methylpyrimidine <=> ADP + 4-Amino-2-methyl-5-(phosphooxymethyl)pyrimidine (R03471, EC 2.7.1.49). Catalysed by hydroxymethylpyrimidine kinase / phosphomethylpyrimidine kinase / thiamine-phosphate diphosphorylase: PAP_03995.
* 5-(2-Hydroxyethyl)-4-methylthiazole => 4-Methyl-5-(2-phosphooxyethyl)thiazole. ATP + 5-(2-Hydroxyethyl)-4-methylthiazole <=> ADP + 4-Methyl-5-(2-phosphooxyethyl)thiazole (R04448, EC 2.7.1.50). Catalysed by hydroxyethylthiazole kinase: PAP_03985.
* L-Methionine => S-Adenosyl-L-methionine. Orthophosphate + Diphosphate + S-Adenosyl-L-methionine <=> ATP + L-Methionine + H2O (R00177, EC 2.5.1.6). Catalysed by S-adenosylmethionine synthetase: PAP_07700.
* Nicotinamide => Nicotinate. Nicotinamide + H2O <=> Nicotinate + Ammonia (R01268, EC 3.5.1.19). Catalysed by nicotinamidase/pyrazinamidase: PAP_04935.
* Nicotinate => Nicotinate D-ribonucleotide. Nicotinate D-ribonucleotide + Diphosphate + ADP + Orthophosphate <=> Nicotinate + 5-Phospho-alpha-D-ribose 1-diphosphate + ATP + H2O + H+ (R01724, EC 6.3.4.21). Catalysed by nicotinate phosphoribosyltransferase: PAP_09475.
* Cob(I)alamin => Cobamide coenzyme. ATP + Cob(I)alamin <=> Triphosphate + Cobamide coenzyme (R01492, EC 2.5.1.17). Catalysed by cob(I)alamin adenosyltransferase: PAP_06725; cob(I)alamin adenosyltransferase: PAP_06220.
* L-Cysteine => [Enzyme]-S-sulfanylcysteine. [Enzyme]-cysteine + L-Cysteine <=> [Enzyme]-S-sulfanylcysteine + L-Alanine (R07460, EC 2.8.1.7). Catalysed by cysteine desulfurase: PAP_08965.
* 7,8-Dihydromethanopterin => 5,6,7,8-Tetrahydromethanopterin. 5,6,7,8-Tetrahydromethanopterin + Acceptor <=> 7,8-Dihydromethanopterin + Reduced acceptor (R10802, EC 1.5.99.15). Catalysed by dihydromethanopterin reductase (acceptor): PAP_04215.
* Octanoic acid => [Lipoyl-carrier protein E2]-N6-octanoyl-L-lysine. ATP + Octanoic acid + Lipoyl-carrier protein E2 <=> [Lipoyl-carrier protein E2]-N6-octanoyl-L-lysine + AMP + Diphosphate (R12429, EC 6.3.1.20). Catalysed by lipoate---protein ligase: PAP_07040, PAP_09180.

This pathway is Biosynthesis of cofactors - Palaeococcus pacificus.
KEGG pathway ppac01240
Class: Pathway map

[Modules complete in this genome]
* Adenine ribonucleotide biosynthesis, IMP => ADP,ATP (M00049)
* Pyrimidine ribonucleotide biosynthesis, UMP => UDP/UTP,CDP/CTP (M00052)
* Molybdenum cofactor biosynthesis, GTP => molybdenum cofactor (M00880)
* Coenzyme A biosynthesis, archaea, 2-oxoisovalerate => 4-phosphopantoate => CoA (M00914)
* Pyridoxal phosphate biosynthesis, R5P + glyceraldehyde-3P + glutamine => pyridoxal-P (M00916)
* Thiamine biosynthesis, archaea, AIR (+ NAD+) => TMP/TPP (M00896)
